One subsystem of SRR9206399.asm1 (Gibbons-Lab/2021_microbiome_course_data), a genome-scale metabolic model of an organism or community that the file does not name: 5 reactions and 3 genes.
The model file names no subsystems; reactions are grouped by the subsystem or pathway that their identifiers have in BiGG, VMH, KEGG or MetaCyc, so a group may be only a fragment of its pathway.

1. Hydroxymethylpyrimidine kinase (CTP)
   4-Amino-5-hydroxymethyl-2-methylpyrimidine + CTP -> 4-Amino-2-methyl-5-phosphomethylpyrimidine + CDP + H+  (cytosol)
   Genes: k141_57_149

2. Hydroxymethylpyrimidine kinase (UTP)
   4-Amino-5-hydroxymethyl-2-methylpyrimidine + UTP -> 4-Amino-2-methyl-5-phosphomethylpyrimidine + H+ + UDP  (cytosol)
   Genes: k141_57_149

3. Hydroxymethylpyrimidine kinase (GTP)
   4-Amino-5-hydroxymethyl-2-methylpyrimidine + GTP -> 4-Amino-2-methyl-5-phosphomethylpyrimidine + GDP + H+  (cytosol)
   Genes: k141_57_149

4. 5,10-methylenetetrahydrofolate reductase (FADH2), EC 1.7.99.5
   FADH2 + H+ + 5,10-Methylenetetrahydrofolate -> 5-Methyltetrahydrofolate + FAD  (cytosol)
   Genes: k141_29_88

5. Phosphopantothenate-cysteine ligase, EC 6.3.2.5
   D-4'-Phosphopantothenate + CTP + L-Cysteine -> N-((R)-4-Phosphopantothenoyl)-L-cysteine + CDP + H+ + Phosphate  (cytosol)
   Genes: k141_31_159

Subsystem: Vitamins and Cofactor Biosynthesis